Butanoate metabolism in Bacillus sp. JCM 19056
Subsystem of 1460650.0 (lanl/friendlyNets), a genome-scale metabolic model of Bacillus sp. JCM 19056. It holds 5 reactions and 11 genes.
The model file names no subsystems; reactions are grouped by the subsystem or pathway that their identifiers have in BiGG, VMH, KEGG or MetaCyc, so a group may be only a fragment of its pathway.

1. Butanoyl-CoA:acetate CoA-transferase, EC 2.8.3.8
   Butyryl-CoA + Acetate <-> Butyrate + Acetyl-CoA  (cytosol)
   Genes: WP_003153673.1 or WP_003153674.1

2. (R)-Malate:NAD+ oxidoreductase (decarboxylating), EC 1.1.1.83
   D-Malate + NAD -> NADH + CO2 + Pyruvate  (cytosol)
   Genes: WP_077721874.1

3. Acetoacetate:CoA ligase (AMP-forming), EC 6.2.1.16
   ATP + CoA + Acetoacetate -> PPi + AMP + H+ + Acetoacetyl-CoA  (cytosol)
   Genes: WP_176283453.1 or WP_245133884.1 or WP_007409202.1 or WP_077722021.1 or WP_176283351.1 or WP_063174392.1

4. (R,R)-Butane-2,3-diol:NAD+ oxidoreductase, EC 1.1.1.4
   BDOH + NAD <-> (-)-acetoin + NADH + H+  (cytosol)
   Genes: WP_003155800.1

5. (S)-2-Hydroxy-2-methyl-3-oxobutanoate carboxy-lyase, EC 4.1.1.5
   (2S)-2-hydroxy-2-methyl-3-oxobutanoate + H+ -> CO2 + (-)-acetoin  (cytosol)
   Genes: WP_003151318.1

Genes: WP_003153673.1, WP_003153674.1, WP_077721874.1, WP_176283453.1, WP_245133884.1, WP_007409202.1, WP_077722021.1, WP_176283351.1, WP_063174392.1, WP_003155800.1, WP_003151318.1